Cell wall biosynthesis in Klebsiella pneumoniae NTUH K2044
Subsystem of AGORA2 Klebsiella pneumoniae NTUH K2044, a genome-scale metabolic model of Klebsiella pneumoniae NTUH K2044, version 2.01. It holds 41 reactions and 40 genes.
Reactions are grouped by the subsystem they have in other AGORA2 strains.

1. R07384
   CMP + 2 H+ + Plasmenylethanolamine <=> 1-Alkenyl-2-acylglycerol + CDP-ethanolamine(1-)  (cytoplasm)
   Genes: WP_002888562.1 or KP1_RS04385

2. Ethanolamine ammonia-lyase, EC 4.3.1.7
   Ethanolamine => Acetaldehyde + Ammonium  (cytoplasm)
   Genes: KP1_RS18785 or KP1_RS05535 or KP1_RS05530 or KP1_RS18780 or WP_004176557.1 or KP1_RS10080

3. Ethanolamine phosphorylase, EC 4.99.1.-
   Ethanolamine + phosphate => (2-Aminoethyl)phosphonate + Hydrogen peroxide  (cytoplasm)
   Genes: KP1_RS20475 or KP1_RS20810 or KP1_RS23685

4. glucosamine-1-phosphate N-acetyltransferase, EC 2.3.1.157
   Acetyl-CoA + D-Glucosamine 1-phosphate => N-Acetyl-D-glucosamine 1-phosphate + CoA + H+  (cytoplasm)
   Genes: 484021.4.4838_5_4.peg

5. glutamine synthetase (uaaAgld), EC 6.3.1.2
   ATP + Ammonium + Undecaprenyl-diphospho-N-acetylmuramoyl-(N-acetylglucosamine)-L-alanyl-D-glutamyl-L-lysyl-D-alanyl-D-alanine => ADP + H+ + phosphate + Undecaprenyl-diphospho-N-acetylmuramoyl-(N-acetylglucosamine)-L-alanyl-D-glutaminyl-L-lysyl-D-alanyl-D-alanine  (cytoplasm)
   Genes: KP1_RS00155

6. Hexadecanoyl(palmitoyl)-glycerol-3-phosphate O-acyltransferase
   Glycerol 3-phosphate + fa6coa,Iso-C16:0 CoA Isohexadecanoyl-CoA <=> 1-hexadecanoyl-sn-glycerol 3-phosphate + CoA  (cytoplasm)
   Genes: KP1_RS01430 or WP_004144530.1 or (KP1_RS22155 and KP1_RS09790)

7. phosphoglucosamine mutase, EC 5.4.2.10
   D-Glucosamine 1-phosphate <=> D-Glucosamine 6-phosphate  (cytoplasm)
   Genes: 484021.4.4292_3.peg

8. Stearoyl-glycerol-3-phosphate O-acyltransferase
   Glycerol 3-phosphate + Stearoyl-CoA (n-C18:0CoA) => 1-octadecanoyl-sn-glycerol 3-phosphate + CoA  (cytoplasm)
   Genes: KP1_RS01430 or WP_004144530.1 or (KP1_RS09790 and KP1_RS22155)

9. Tetradecanoyl-CoA(myristoyl)-glycerol-3-phosphate O-acyltransferase
   Glycerol 3-phosphate + Tetradecanoyl-CoA (n-C14:0CoA) <=> 1-tetradecanoyl-sn-glycerol 3-phosphate + CoA  (cytoplasm)
   Genes: WP_004144530.1 or KP1_RS01430 or (KP1_RS22155 and KP1_RS09790)

10. dTDP-4-amino-4,6-dideoxy-D-glucose transaminase, EC 2.6.1.59
   dTDP-4-dehydro-6-deoxy-alpha-D-glucose(2-) + L-glutamate => 2-Oxoglutarate + dTDP-4-amino-4,6-dideoxy-D-galactose  (cytoplasm)
   Genes: KP1_RS00745

11. dTDP-4-amino-4,6-dideoxy-D-glucose acetyltransferase, EC 2.3.1.210
   Acetyl-CoA + dTDP-4-amino-4,6-dideoxy-D-galactose => CoA + dTDP-4-acetamido-4,6-dideoxy-D-galactose + H+  (cytoplasm)
   Genes: KP1_RS00740

12. DTDP-4-Dehydrorhamnose 3, 5-Epimerase, EC 5.1.3.13
   dTDP-4-dehydro-6-deoxy-alpha-D-glucose(2-) => dTDP-4-dehydro-6-deoxy-L-mannose(2-)  (cytoplasm)

13. myristoyl-lipoteichoic acid synthesis (n=24), linked, N-acetylglucosamine substituted, EC 2.7.8.-
   Myristoyllipoteichoic acid (n=24), linked, unsubstituted + 24 UDP-N-acetyl-alpha-D-glucosamine(2-) <=> 24 H+ + Myristoyllipoteichoic acid (n=24), linked, N-acetyl-D-glucosamine + 24 UDP  (cytoplasm)
   Genes: KP1_RS00710

14. palmitoyl-lipoteichoic acid synthesis (n=24), linked, N-acetylglucosamine substituted, EC 2.7.8.-
   Palmitoyllipoteichoic acid (n=24), linked, unsubstituted + 24 UDP-N-acetyl-alpha-D-glucosamine(2-) <=> 24 H+ + Palmitoyllipoteichoic acid (n=24), linked, N-acetyl-D-glucosamine + 24 UDP  (cytoplasm)
   Genes: KP1_RS00710

15. stearoyl-lipoteichoic acid synthesis (n=24), linked, N-acetylglucosamine substituted, EC 2.7.8.-
   Stearoyllipoteichoic acid (n=24), linked, unsubstituted + 24 UDP-N-acetyl-alpha-D-glucosamine(2-) <=> 24 H+ + Stearoyllipoteichoic acid (n=24), linked, N-acetyl-D-glucosamine + 24 UDP  (cytoplasm)
   Genes: KP1_RS00710

16. anteisopentadecanoyl-lipoteichoic acid synthesis (n=24), linked, N-acetylglucosamine substituted, EC 2.7.8.-
   Anteisopentadecanoyllipoteichoic acid (n=24), linked, unsubstituted + 24 UDP-N-acetyl-alpha-D-glucosamine(2-) <=> Anteisopentadecanoyllipoteichoic acid (n=24), linked, N-acetyl-D-glucosamine + 24 H+ + 24 UDP  (cytoplasm)
   Genes: KP1_RS00710

17. anteisoheptadecanoyl-lipoteichoic acid synthesis (n=24), linked, N-acetylglucosamine substituted, EC 2.7.8.-
   Anteisoheptadecanoyllipoteichoic acid (n=24), linked, unsubstituted + 24 UDP-N-acetyl-alpha-D-glucosamine(2-) <=> Anteisoheptadecanoyllipoteichoic acid (n=24), linked, N-acetyl-D-glucosamine + 24 H+ + 24 UDP  (cytoplasm)
   Genes: KP1_RS00710

18. isotetradecanoyl-lipoteichoic acid synthesis (n=24), linked, N-acetylglucosamine substituted, EC 2.7.8.-
   Isotetradecanoyllipoteichoic acid (n=24), linked, unsubstituted + 24 UDP-N-acetyl-alpha-D-glucosamine(2-) <=> 24 H+ + Isotetradecanoyllipoteichoic acid (n=24), linked, N-acetyl-D-glucosamine + 24 UDP  (cytoplasm)
   Genes: KP1_RS00710

19. isopentadecanoyl-lipoteichoic acid synthesis (n=24), linked, N-acetylglucosamine substituted, EC 2.7.8.-
   Isopentadecanoyllipoteichoic acid (n=24), linked, unsubstituted + 24 UDP-N-acetyl-alpha-D-glucosamine(2-) <=> 24 H+ + Isopentadecanoyllipoteichoic acid (n=24), linked, N-acetyl-D-glucosamine + 24 UDP  (cytoplasm)
   Genes: KP1_RS00710

20. isohexadecanoyl-lipoteichoic acid synthesis (n=24), linked, N-acetylglucosamine substituted, EC 2.7.8.-
   Isohexadecanoyllipoteichoic acid (n=24), linked, unsubstituted + 24 UDP-N-acetyl-alpha-D-glucosamine(2-) <=> 24 H+ + Isohexadecanoyllipoteichoic acid (n=24), linked, N-acetyl-D-glucosamine + 24 UDP  (cytoplasm)
   Genes: KP1_RS00710

21. isoheptadecanoyl-lipoteichoic acid synthesis (n=24), linked, N-acetylglucosamine substituted, EC 2.7.8.-
   Isoheptadecanoyllipoteichoic acid (n=24), linked, unsubstituted + 24 UDP-N-acetyl-alpha-D-glucosamine(2-) <=> 24 H+ + Isoheptadecanoyllipoteichoic acid (n=24), linked, N-acetyl-D-glucosamine + 24 UDP  (cytoplasm)
   Genes: KP1_RS00710

22. Teichoic acid D-alanine substituted export
   Peptidoglycan polymer (n-1 subunits) + Prenol-45n teichoic acid-alanine substituted <=> glycerol teichoic acid (n=45), linked, D-ala substituted + Undecaprenyl phosphate  (cytoplasm)
   Genes: KP1_RS17245 and unknown gene

23. UDP-N-acetylglucosamine:undecaprenylphosphate N-acetylglucosamine -1-phosphate transferase, EC 2.7.8.33
   UDP-N-acetyl-alpha-D-glucosamine(2-) + Undecaprenyl phosphate => UMP + Undecaprenyl diphospho N-acetyl-glucosamine  (cytoplasm)
   Genes: KP1_RS00710

24. phospho-N-acetylmuramoyl-pentapeptide-transferase (gamma-glutamate), EC 2.7.8.13
   UDP-N-acetylmuramoyl-L-alanyl-gamma-D-glutamyl-L-lysyl-D-alanyl-D-alanine + Undecaprenyl phosphate => Undecaprenyl-diphospho-N-acetylmuramoyl-L-alanyl-gamma-D-glutamyl-L-lysyl-D-alanyl-D-alanine + UMP  (cytoplasm)
   Genes: KP1_RS04385 or WP_002888562.1

25. UDP-N-acetylglucosamine-N-acetylmuramyl-(pentapeptide)pyrophosphoryl-undecaprenol N-acetylglucosamine transferase, EC 2.4.1.227
   Undecaprenyl-diphospho-N-acetylmuramoyl-L-alanyl-gamma-D-glutamyl-L-lysyl-D-alanyl-D-alanine + UDP-N-acetyl-alpha-D-glucosamine(2-) => H+ + Undecaprenyl-diphospho-N-acetylmuramoyl-(N-acetylglucosamine)-L-alanyl-gamma-D-glutamyl-L-lysyl-D-alanyl-D-alanine + UDP  (cytoplasm)
   Genes: KP1_RS04400 or WP_002888566.1

26. glutamine synthetase (uaaGgla), EC 6.3.1.2
   ATP + Ammonium + Undecaprenyl-diphospho-N-acetylmuramoyl-(N-acetylglucosamine)-L-alanyl-gamma-D-glutamyl-L-lysyl-D-alanyl-D-alanine => ADP + H+ + phosphate + Undecaprenyl-diphospho-N-acetylmuramoyl-(N-acetylglucosamine)-L-alanyl-D-isoglutaminyl-L-lysyl-D-alanyl-D-alanine  (cytoplasm)
   Genes: KP1_RS00155

27. phospho-N-acetylmuramoyl-pentapeptide-transferase (meso-2,6-diaminopimelate), EC 2.7.8.13
   Undecaprenyl phosphate + UDP-N-acetylmuramoyl-L-alanyl-D-glutamyl-meso-2,6-diaminopimeloyl-D-alanyl-D-alanine => Undecaprenyl-diphospho-N-acetylmuramoyl-L-alanyl-D-glutamyl-meso-2,6-diaminopimeloyl-D-alanyl-D-alanine + UMP  (cytoplasm)
   Genes: KP1_RS04385 or WP_002888562.1

28. UDP-N-acetylglucosamine-N-acetylmuramyl-(pentapeptide)pyrophosphoryl-undecaprenol N-acetylglucosamine transferase, EC 2.4.1.227
   UDP-N-acetyl-alpha-D-glucosamine(2-) + Undecaprenyl-diphospho-N-acetylmuramoyl-L-alanyl-D-glutamyl-meso-2,6-diaminopimeloyl-D-alanyl-D-alanine => H+ + Undecaprenyl-diphospho-N-acetylmuramoyl-(N-acetylglucosamine)-L-ala-D-glu-meso-2,6-diaminopimeloyl-D-ala-D-ala + UDP  (cytoplasm)
   Genes: WP_002888566.1 or KP1_RS04400

29. glutamine synthetase (uaagmda), EC 6.3.1.2
   ATP + Ammonium + Undecaprenyl-diphospho-N-acetylmuramoyl-(N-acetylglucosamine)-L-ala-D-glu-meso-2,6-diaminopimeloyl-D-ala-D-ala => ADP + H+ + phosphate + Undecaprenyl-diphospho-N-acetylmuramoyl-(N-acetylglucosamine)-L-alanyl-D-glutaminyl-meso-2,6-diaminopimeloyl-D-alanyl-D-alanine  (cytoplasm)
   Genes: KP1_RS00155

30. Peptidoglycan subunit synthesis
   Peptidoglycan polymer (n-1 subunits) + H+ + Undecaprenyl-diphospho-N-acetylmuramoyl-(N-acetylglucosamine)-L-ala-D-glu-meso-2,6-diaminopimeloyl-D-ala-D-ala => Peptidoglycan polymer (n subunits) + CO2 + Undecaprenyl diphosphate  (cytoplasm)
   Genes: KP1_RS04800 or KP1_RS23745

31. undecaprenyl-diphosphatase, EC 3.6.1.27
   H2O + Undecaprenyl diphosphate => H+ + phosphate + Undecaprenyl phosphate  (cytoplasm)
   Genes: WP_004144532.1 or WP_004183502.1 or KP1_RS22145

32. Teichoic acid glucose substituted export
   Peptidoglycan polymer (n-1 subunits) + Prenol-45n teichoic acid-glucose substituted <=> glycerol teichoic acid (n=45), linked, glucose substituted + Undecaprenyl phosphate  (cytoplasm)
   Genes: unknown gene and KP1_RS17245

33. Teichoic acid unsubstituted export
   Peptidoglycan polymer (n-1 subunits) + Prenol-45n teichoic acid <=> glycerol teichoic acid (n=45), linked, unsubstituted + Undecaprenyl phosphate  (cytoplasm)
   Genes: unknown gene and KP1_RS17245

34. UDP-N-acetylenolpyruvoylglucosamine reductase, EC 1.1.1.158
   H+ + NADPH + UDP-N-acetyl-3-O-(1-carboxyvinyl)-D-glucosamine => NADP+ + UDP-N-acetylmuramate  (cytoplasm)
   Genes: WP_012737140.1 or KP1_RS01060

35. UDP-N-acetylmuramoyl-L-alanine synthetase, EC 6.3.2.8
   L-alanine + ATP + UDP-N-acetylmuramate => ADP + H+ + phosphate + UDP-N-acetylmuramoyl-L-alanine  (cytoplasm)
   Genes: KP1_RS04405 or WP_002895648.1 or WP_002903703.1

36. UDP-N-acetylmuramoyl-L-alanyl-D-glutamate synthetase, EC 6.3.2.9
   ATP + D-Glutamate + UDP-N-acetylmuramoyl-L-alanine => ADP + H+ + phosphate + UDP-N-acetylmuramoyl-L-alanyl-D-glutamate  (cytoplasm)
   Genes: KP1_RS04390

37. UDP-N-acetylmuramoyl-L-alanyl-D-glutamate:L-lysine ligase
   ATP + L-lysine + UDP-N-acetylmuramoyl-L-alanyl-D-glutamate <=> ADP + H+ + phosphate + UDP-N-acetylmuramoyl-L-alanyl-alpha-D-glutamyl-L-lysine  (cytoplasm)
   Genes: KP1_RS21620 or WP_014906942.1

38. UDP-N-acetylmuramoyl-L-alanyl-D-glutamyl-meso-2,6-diaminopimelate synthetase, EC 6.3.2.13
   meso-2,6-Diaminoheptanedioate + ATP + UDP-N-acetylmuramoyl-L-alanyl-D-glutamate => ADP + H+ + phosphate + UDP-N-acetylmuramoyl-L-alanyl-D-gamma-glutamyl-meso-2,6-diaminopimelate  (cytoplasm)
   Genes: KP1_RS04375

39. UDP-N-acetylmuramoyl-L-alanyl-D-glutamyl-meso-2,6-diaminopimeloyl-D-alanyl-D-alanine synthetase, EC 6.3.2.15
   D-Alanyl-D-alanine + ATP + UDP-N-acetylmuramoyl-L-alanyl-D-gamma-glutamyl-meso-2,6-diaminopimelate => ADP + H+ + phosphate + UDP-N-acetylmuramoyl-L-alanyl-D-glutamyl-meso-2,6-diaminopimeloyl-D-alanyl-D-alanine  (cytoplasm)

40. Undecaprenyl diphosphate synthase, EC 2.5.1.31
   Farnesyl diphosphate + 8 Isopentenyl diphosphate => 8 Diphosphate + Undecaprenyl diphosphate  (cytoplasm)
   Genes: KP1_RS04915

41. URFGTT, EC 2.1.1.-
   2-Octaprenyl-6-methoxy-1,4-benzoquinone + S-Adenosyl-L-methionine => 2-Octaprenyl-3-methyl-6-methoxy-1,4-benzoquinone + S-Adenosyl-L-homocysteine + H+  (cytoplasm)
   Genes: 484021.4.171_13.peg